Reactions with no subsystem in an organism or community that the file does not name
Subsystem of carve_gram_Btheta (inestm28/BioinformaticsDissertation2022), a genome-scale metabolic model of an organism or community that the file does not name. It holds 20 reactions and 13 genes.

1. Aryl alcohol dehydrogenase
   Nicotinamide adenine dinucleotide - reduced + Phenylacetaldehyde ⇌ Nicotinamide adenine dinucleotide + Phenylethyl alcohol  (cytosol)

2. Phosphoadenylyl selenate reductase  thioredoxin
   3'-Phosphoadenylylselenate + Reduced thioredoxin → 2 H+ + Adenosine 3',5'-bisphosphate + Selenite + Oxidized thioredoxin  (cytosol)
   Genes: WP_008759608.1 or WP_008762996.1

3. AMP deaminase
   AMP + H2O → IMP + Ammonia  (cytosol)
   Genes: WP_011108203.1

4. Anthranilate synthase (NH3)
   Chorismate + Ammonia → Anthranilate + H2O + Pyruvate  (cytosol)
   Genes: WP_008763094.1

5. Pyruvate acetaldehydetransferase (decarboxylating)
   2 H+ + Pyruvate + Thiamine diphosphate → 2-(alpha-Hydroxyethyl)thiamine diphosphate + CO2  (cytosol)
   Genes: WP_008761034.1

6. 2-aceto-2-hydroxybutanoate synthase
   2-(alpha-Hydroxyethyl)thiamine diphosphate + 2-Oxobutanoate → (S)-2-Aceto-2-hydroxybutanoate + H+ + Thiamine diphosphate  (cytosol)
   Genes: WP_008761034.1

7. Biomass reaction
   0.000223 10-Formyltetrahydrofolate [cytosol] + 0.513689 L-Alanine [cytosol] + 0.000223 S-Adenosyl-L-methionine [cytosol] + 0.295792 L-Arginine [cytosol] + 0.241055 L-Asparagine [cytosol] + 0.241055 L-Aspartate [cytosol] + 54.1248 ATP [cytosol] + 0.005205 Calcium [cytosol] + 0.005205 Chloride [cytosol] + 0.000576 Coenzyme A [cytosol] + 0.0001 Co2+ [cytosol] + 0.133508 CTP [cytosol] + 0.000709 Copper [cytosol] + 0.09158 L-Cysteine [cytosol] + 0.026166 DATP [cytosol] + 0.027017 DCTP [cytosol] + 0.027017 DGTP [cytosol] + 0.026166 DTTP [cytosol] + 0.000223 Flavin adenine dinucleotide oxidized [cytosol] + 0.006715 Fe2+ [cytosol] + 0.007808 Iron (Fe3+) [cytosol] + 0.26316 L-Glutamine [cytosol] + 0.26316 L-Glutamate [cytosol] + 0.612638 Glycine [cytosol] + 0.215096 GTP [cytosol] + 48.6015 H2O [cytosol] + 0.094738 L-Histidine [cytosol] + 0.290529 L-Isoleucine [cytosol] + 0.195193 Potassium [cytosol] + 0.019456 KDO(2)-lipid IV(A) [periplasm] + 0.450531 L-Leucine [cytosol] + 0.343161 L-Lysine [cytosol] + 0.153686 L-Methionine [cytosol] + 0.008675 Magnesium [cytosol] + 0.000223 5,10-Methylenetetrahydrofolate [cytosol] + 0.000691 Manganese [cytosol] + 0.0001 Menaquinol 8 [cytosol] + 0.013894 Two disacharide linked murein units, pentapeptide crosslinked tetrapeptide (A2pm->D-ala) (middle of chain) [periplasm] + 0.001831 Nicotinamide adenine dinucleotide [cytosol] + 0.000447 Nicotinamide adenine dinucleotide phosphate [cytosol] + 0.017868 Phosphatidylethanolamine (dihexadecanoyl, n-C16:0) [cytosol] + 0.045946 Phosphatidylethanolamine (dihexadecanoyl, n-C16:0) [periplasm] + 0.054154 Phosphatidylethanolamine (dihexadec-9enoyl, n-C16:1) [cytosol] + 0.02106 Phosphatidylethanolamine (dihexadec-9enoyl, n-C16:1) [periplasm] + 0.185265 L-Phenylalanine [cytosol] + 0.000223 Protoheme [cytosol] + 0.221055 L-Proline [cytosol] + 0.000223 Pyridoxal 5'-phosphate [cytosol] + 0.000223 Riboflavin C17H20N4O6 [cytosol] + 0.215792 L-Serine [cytosol] + 0.000223 Siroheme [cytosol] + 0.004338 Sulfate [cytosol] + 0.000223 5,6,7,8-Tetrahydrofolate [cytosol] + 0.000223 Thiamine diphosphate [cytosol] + 0.253687 L-Threonine [cytosol] + 0.056843 L-Tryptophan [cytosol] + 0.137896 L-Tyrosine [cytosol] + 0.144104 UTP [cytosol] + 0.423162 L-Valine [cytosol] + 0.000341 Zinc [cytosol] → 53.95 ADP [cytosol] + 53.95 H+ [cytosol] + 53.9457 Phosphate [cytosol] + 0.773903 Diphosphate [cytosol]

8. Acetolactate synthase
   2-(alpha-Hydroxyethyl)thiamine diphosphate + Pyruvate → (S)-2-Acetolactate + H+ + Thiamine diphosphate  (cytosol)
   Genes: WP_008761034.1

9. L-alanine dehydrogenase
   2 H+ + Nicotinamide adenine dinucleotide - reduced + Ammonia + Pyruvate → L-Alanine + H2O + Nicotinamide adenine dinucleotide  (cytosol)
   Genes: WP_011107857.1

10. 1 4 dihydroxy 2 naphthoate octaprenyltransferase
   1,4-Dihydroxy-2-naphthoate + Nicotinamide adenine dinucleotide + All-trans-Octaprenyl diphosphate → 2-Demethylmenaquinone 8 + CO2 + Nicotinamide adenine dinucleotide - reduced + Diphosphate  (cytosol)

11. Flavodoxin reductase (NADPH), EC 1.19.1.1
   Flavodoxin (oxidized) - obsolete + H+ + Nicotinamide adenine dinucleotide phosphate - reduced → Flavodoxin (reduced) - obsolete + Nicotinamide adenine dinucleotide phosphate  (cytosol)
   Genes: WP_008765037.1
   KEGG R11485; MetaNetX MNXR99598

12. Glutamine synthetase
   ATP + L-Glutamate + Ammonia → ADP + L-Glutamine + Phosphate  (cytosol)
   Genes: WP_008765057.1

13. Glycine oxidoreductase (NADH)
   Glyoxylate + 2 H+ + Nicotinamide adenine dinucleotide - reduced + Ammonia → Glycine + H2O + Nicotinamide adenine dinucleotide  (cytosol)
   Genes: WP_011107857.1

14. Hydroxymethylbilane synthase
   H2O + 4 Porphobilinogen → 4 H+ + Hydroxymethylbilane + 4 Ammonia  (cytosol)

15. 2C-methyl-D-erythritol 2,4 cyclodiphosphate dehydratase (FRDX)
   2-C-methyl-D-erythritol 2,4-cyclodiphosphate + 2 Reduced ferredoxin + H+ → 2 Oxidized ferredoxin + 1-hydroxy-2-methyl-2-(E)-butenyl 4-diphosphate + H2O  (cytosol)

16. NADH peroxidase, EC 1.11.1.1
   Hydrogen peroxide + H+ + Nicotinamide adenine dinucleotide - reduced → 2 H2O + Nicotinamide adenine dinucleotide  (cytosol)
   Genes: WP_008761950.1 and WP_062695883.1
   Rhea 18509, 18510; KEGG R00090; MetaNetX MNXR101879

17. NADH oxidase, EC 1.6.3.1, 1.6.3.3
   H+ + Nicotinamide adenine dinucleotide - reduced + O2 → Hydrogen peroxide + Nicotinamide adenine dinucleotide  (cytosol)
   Genes: WP_011108297.1
   Rhea 11264, 11265; KEGG R07171; MetaNetX MNXR102010

18. Pyrodoxine-5-phosphate synthase a
   Nicotinamide adenine dinucleotide + O-Phospho-4-hydroxy-L-threonine → 2-Amino-3-oxo-4-phosphonooxybutyrate + H+ + Nicotinamide adenine dinucleotide - reduced  (cytosol)
   Genes: WP_008760044.1

19. Pyrodoxine-5-phosphate synthase b
   2-Amino-3-oxo-4-phosphonooxybutyrate + H+ → 3-Amino-2-oxopropyl phosphate + CO2  (cytosol)

20. Pyrodoxine-5-phosphate synthase c
   3-Amino-2-oxopropyl phosphate + 1-deoxy-D-xylulose 5-phosphate ⇌ 2 H2O + H+ + Pyridoxine 5'-phosphate + Phosphate  (cytosol)
   Genes: WP_008760838.1